# Purine metabolism - Saccharolobus islandicus LAL14/1
KEGG pathway sic00230
Organism: Saccharolobus islandicus LAL14/1 (Prokaryotes > Archaea > Thermoproteota > Saccharolobus)
Derived from the reference map by orthology, which does not show that the pathway is active here.
Class: Metabolism > Nucleotide metabolism

Adenine ribonucleotide biosynthesis, IMP => ADP,ATP (module M00049, complete in this genome):
(1) IMP => N6-(1,2-Dicarboxyethyl)-AMP. GTP + IMP + L-Aspartate <=> GDP + Orthophosphate + N6-(1,2-Dicarboxyethyl)-AMP (R01135, EC 6.3.4.4). Catalysed by adenylosuccinate synthase: SiL_1746.
(2) N6-(1,2-Dicarboxyethyl)-AMP => AMP. N6-(1,2-Dicarboxyethyl)-AMP <=> Fumarate + AMP (R01083, EC 4.3.2.2). Catalysed by adenylosuccinate lyase: SiL_1749.
(3) AMP <=> ADP. ATP + AMP <=> 2 ADP (R00127, EC 2.7.4.3). Catalysed by adenylate kinase: SiL_1302; adenylate kinase: SiL_1532.
(4) ADP <=> ATP. ATP + NDP <=> ADP + Nucleoside triphosphate (R00331, EC 2.7.4.6). Catalysed by nucleoside-diphosphate kinase: SiL_1759.

Deoxyribonucleotide biosynthesis, ADP/GDP/CDP/UDP => dATP/dGTP/dCTP/dUTP (module M00053, complete in this genome):
(1) ADP => dADP. dADP + Thioredoxin disulfide + H2O <=> Thioredoxin + ADP (R02017, EC 1.17.4.1). Catalysed by ribonucleoside-diphosphate reductase alpha chain: SiL_1153; ribonucleoside-diphosphate reductase beta chain: SiL_0280.
(2) dADP <=> dATP. ATP + dADP <=> ADP + dATP (R01137, EC 2.7.4.6). Catalysed by nucleoside-diphosphate kinase: SiL_1759.
(3) New starting compound: GDP => dGDP. dGDP + Thioredoxin disulfide + H2O <=> GDP + Thioredoxin (R02019, EC 1.17.4.1). Catalysed by ribonucleoside-diphosphate reductase alpha chain: SiL_1153; ribonucleoside-diphosphate reductase beta chain: SiL_0280.
(4) dGDP <=> dGTP. ATP + dGDP <=> ADP + dGTP (R01857, EC 2.7.4.6). Catalysed by nucleoside-diphosphate kinase: SiL_1759.
(5) New starting compound: CDP => dCDP. dCDP + Thioredoxin disulfide + H2O <=> Thioredoxin + CDP (R02024, EC 1.17.4.1). Catalysed by ribonucleoside-diphosphate reductase alpha chain: SiL_1153; ribonucleoside-diphosphate reductase beta chain: SiL_0280.
(6) dCDP => dCTP. ATP + dCDP <=> ADP + dCTP (R02326, EC 2.7.4.6). Catalysed by nucleoside-diphosphate kinase: SiL_1759.
(7) New starting compound: UDP => dUDP. dUDP + Thioredoxin disulfide + H2O <=> Thioredoxin + UDP (R02018, EC 1.17.4.1). Catalysed by ribonucleoside-diphosphate reductase alpha chain: SiL_1153; ribonucleoside-diphosphate reductase beta chain: SiL_0280.
(8) dUDP => dUTP. ATP + dUDP <=> ADP + dUTP (R02331, EC 2.7.4.6). Catalysed by nucleoside-diphosphate kinase: SiL_1759.

De novo purine biosynthesis, PRPP + glutamine => IMP (module M00048, partly present):
(1) 5-Phospho-alpha-D-ribose 1-diphosphate + L-Glutamine => 5-Phosphoribosylamine. 5-Phosphoribosylamine + Diphosphate + L-Glutamate <=> L-Glutamine + 5-Phospho-alpha-D-ribose 1-diphosphate + H2O (R01072, EC 2.4.2.14). Catalysed by amidophosphoribosyltransferase: SiL_1379, SiL_1380.
(2) 5-Phosphoribosylamine => 5'-Phosphoribosylglycinamide. ATP + 5-Phosphoribosylamine + Glycine <=> ADP + Orthophosphate + 5'-Phosphoribosylglycinamide (R04144, EC 6.3.4.13). Catalysed by phosphoribosylamine---glycine ligase: SiL_1378.
(3) 5'-Phosphoribosylglycinamide => 5'-Phosphoribosyl-N-formylglycinamide. Formate + ATP + 5'-Phosphoribosylglycinamide <=> ADP + Orthophosphate + 5'-Phosphoribosyl-N-formylglycinamide (R06974, EC 6.3.1.21). Catalysed by phosphoribosylglycinamide formyltransferase 2: SiL_1942.
(4) 5'-Phosphoribosyl-N-formylglycinamide => 2-(Formamido)-N1-(5'-phosphoribosyl)acetamidine. ATP + 5'-Phosphoribosyl-N-formylglycinamide + L-Glutamine + H2O <=> ADP + Orthophosphate + 2-(Formamido)-N1-(5'-phosphoribosyl)acetamidine + L-Glutamate (R04463, EC 6.3.5.3). Catalysed by phosphoribosylformylglycinamidine synthase subunit PurS: SiL_1383; phosphoribosylformylglycinamidine synthase subunit PurQ / glutaminase: SiL_1382; phosphoribosylformylglycinamidine synthase subunit PurL: SiL_1381.
(5) 2-(Formamido)-N1-(5'-phosphoribosyl)acetamidine => Aminoimidazole ribotide. ATP + 2-(Formamido)-N1-(5'-phosphoribosyl)acetamidine <=> ADP + Orthophosphate + Aminoimidazole ribotide (R04208, EC 6.3.3.1). Catalysed by phosphoribosylformylglycinamidine cyclo-ligase: SiL_1377.
(6) Aminoimidazole ribotide => 5-Carboxyamino-1-(5-phospho-D-ribosyl)imidazole. ATP + Aminoimidazole ribotide + HCO3- <=> ADP + Orthophosphate + 5-Carboxyamino-1-(5-phospho-D-ribosyl)imidazole (R07404, EC 6.3.4.18). Catalysed by 5-(carboxyamino)imidazole ribonucleotide synthase: SiL_1036.
(7) 5-Carboxyamino-1-(5-phospho-D-ribosyl)imidazole <=> 1-(5-Phospho-D-ribosyl)-5-amino-4-imidazolecarboxylate (R07405, EC 5.4.99.18). Catalysed by 5-(carboxyamino)imidazole ribonucleotide mutase: SiL_1037.
(8) 1-(5-Phospho-D-ribosyl)-5-amino-4-imidazolecarboxylate <=> 1-(5'-Phosphoribosyl)-5-amino-4-(N-succinocarboxamide)-imidazole. ATP + 1-(5-Phospho-D-ribosyl)-5-amino-4-imidazolecarboxylate + L-Aspartate <=> ADP + Orthophosphate + 1-(5'-Phosphoribosyl)-5-amino-4-(N-succinocarboxamide)-imidazole (R04591, EC 6.3.2.6). Catalysed by phosphoribosylaminoimidazole-succinocarboxamide synthase: SiL_1384.
(9) 1-(5'-Phosphoribosyl)-5-amino-4-(N-succinocarboxamide)-imidazole <=> 1-(5'-Phosphoribosyl)-5-amino-4-imidazolecarboxamide. 1-(5'-Phosphoribosyl)-5-amino-4-(N-succinocarboxamide)-imidazole <=> Fumarate + 1-(5'-Phosphoribosyl)-5-amino-4-imidazolecarboxamide (R04559, EC 4.3.2.2). Catalysed by adenylosuccinate lyase: SiL_1749.
(10) 1-(5'-Phosphoribosyl)-5-amino-4-imidazolecarboxamide => 1-(5'-Phosphoribosyl)-5-formamido-4-imidazolecarboxamide. Formate + ATP + 1-(5'-Phosphoribosyl)-5-amino-4-imidazolecarboxamide <=> ADP + Orthophosphate + 1-(5'-Phosphoribosyl)-5-formamido-4-imidazolecarboxamide (R06975, EC 6.3.4.23). Catalysed by 5-formaminoimidazole-4-carboxamide-1-(beta)-D-ribofuranosyl 5'-monophosphate synthetase: SiL_1747, SiL_1748.
(11) 1-(5'-Phosphoribosyl)-5-formamido-4-imidazolecarboxamide <=> IMP. Reaction R01127. No gene is listed for this step.

Guanine ribonucleotide biosynthesis, IMP => GDP,GTP (module M00050, partly present):
(1) IMP => Xanthosine 5'-phosphate. Reaction R01130. No gene is listed for this step.
(2) Xanthosine 5'-phosphate => GMP. ATP + Xanthosine 5'-phosphate + Ammonia <=> AMP + Diphosphate + GMP (R01230, EC 6.3.5.2). Catalysed by GMP synthase (glutamine-hydrolysing): SiL_0232, SiL_1987. Alternatively: ATP + Xanthosine 5'-phosphate + L-Glutamine + H2O <=> AMP + Diphosphate + GMP + L-Glutamate (R01231, EC 6.3.5.2). Catalysed by GMP synthase (glutamine-hydrolysing): SiL_0232, SiL_1987.
(3) GMP <=> GDP. Reaction R00332. No gene is listed for this step.
(4) GDP <=> GTP. ATP + GDP <=> ADP + GTP (R00330, EC 2.7.4.6). Catalysed by nucleoside-diphosphate kinase: SiL_1759.

Further reactions:
D-Ribose 5-phosphate => 5-Phospho-alpha-D-ribose 1-diphosphate. ATP + D-Ribose 5-phosphate <=> AMP + 5-Phospho-alpha-D-ribose 1-diphosphate (R01049, EC 2.7.6.1). Catalysed by ribose-phosphate pyrophosphokinase: SiL_1059.
dAMP <=> dADP. ATP + dAMP <=> ADP + dADP (R01547, EC 2.7.4.3). Catalysed by adenylate kinase: SiL_1302; adenylate kinase: SiL_1532.
ADP => P1,P4-Bis(5'-adenosyl)tetraphosphate. ADP + ATP <=> Orthophosphate + P1,P4-Bis(5'-adenosyl)tetraphosphate (R00126, EC 2.7.7.53). Catalysed by ATP adenylyltransferase: SiL_1741.
ATP => ADP. ATP + H2O <=> ADP + Orthophosphate (R00086, EC 3.6.1.15). Catalysed by nucleoside-triphosphatase: SiL_2629.
ATP => 3',5'-Cyclic AMP. ATP <=> 3',5'-Cyclic AMP + Diphosphate (R00089, EC 4.6.1.1). Catalysed by adenylate cyclase, class 2: SiL_1737.
dGTP => dGMP. dGTP + H2O <=> dGMP + Diphosphate (R01855, EC 3.6.1.-). Catalysed by XTP/dITP diphosphohydrolase: SiL_1563.
N6-Succino-2-amino-2'-deoxyadenylate => dZMP. N6-Succino-2-amino-2'-deoxyadenylate <=> dZMP + Fumarate (R12851, EC 4.3.2.2). Catalysed by adenylosuccinate lyase: SiL_1749.
dZDP => dZTP. dZDP + ATP <=> dZTP + ADP (R12853, EC 2.7.4.6). Catalysed by nucleoside-diphosphate kinase: SiL_1759.
Guanosine 3'-diphosphate 5'-triphosphate <=> Guanosine 3',5'-bis(diphosphate). Guanosine 3'-diphosphate 5'-triphosphate + H2O <=> Guanosine 3',5'-bis(diphosphate) + Orthophosphate (R03409, EC 3.6.1.11, 3.6.1.40). Catalysed by exopolyphosphatase / guanosine-5'-triphosphate,3'-diphosphate pyrophosphatase: SiL_0349.
GTP => 3',5'-Cyclic GMP. GTP <=> 3',5'-Cyclic GMP + Diphosphate (R00434, EC 4.6.1.1). Catalysed by adenylate cyclase, class 2: SiL_1737.
ITP => IDP. ITP + H2O <=> IDP + Orthophosphate (R00719, EC 3.6.1.73). Catalysed by inosine/xanthosine triphosphatase: SiL_0047.
IDP <=> ITP. ATP + IDP <=> ADP + ITP (R00722, EC 2.7.4.6). Catalysed by nucleoside-diphosphate kinase: SiL_1759.
ITP => IMP. ITP + H2O <=> IMP + Diphosphate (R00720, EC 3.6.1.66). Catalysed by XTP/dITP diphosphohydrolase: SiL_1563.
ADP-ribose => D-Ribose 5-phosphate. ADP-ribose + H2O <=> AMP + D-Ribose 5-phosphate (R01054, EC 3.6.1.13, 3.6.1.-). Catalysed by ADP-ribose diphosphatase: SiL_2625.
XTP => Xanthosine 5'-phosphate. XTP + H2O <=> Xanthosine 5'-phosphate + Diphosphate (R02720, EC 3.6.1.66). Catalysed by XTP/dITP diphosphohydrolase: SiL_1563.
dIDP <=> dITP. ATP + dIDP <=> ADP + dITP (R03530, EC 2.7.4.6). Catalysed by nucleoside-diphosphate kinase: SiL_1759.
dITP => 2'-Deoxyinosine 5'-phosphate. dITP + H2O <=> 2'-Deoxyinosine 5'-phosphate + Diphosphate (R03531, EC 3.6.1.66). Catalysed by XTP/dITP diphosphohydrolase: SiL_1563.
Sulfate => Adenylyl sulfate. ATP + Sulfate <=> Diphosphate + Adenylyl sulfate (R00529, EC 2.7.7.4). Catalysed by sulfate adenylyltransferase: SiL_2267.
Adenylyl sulfate => P1,P4-Bis(5'-adenosyl)tetraphosphate. Adenylyl sulfate + ATP <=> Sulfate + P1,P4-Bis(5'-adenosyl)tetraphosphate (R01618, EC 2.7.7.53). Catalysed by ATP adenylyltransferase: SiL_1741.

Modules complete in this genome:
Adenine ribonucleotide biosynthesis, IMP => ADP,ATP (M00049)
Deoxyribonucleotide biosynthesis, ADP/GDP/CDP/UDP => dATP/dGTP/dCTP/dUTP (M00053)
PRPP biosynthesis, ribose-5P => PRPP (M00005)
